Pichia stipitis (ModelSEED/ModelSEEDDatabase): Propanoate metabolism
Organism: Scheffersomyces stipitis
4 reactions.

1. propanoyl-CoA:oxaloacetate C-propanoyltransferase
   CoA + 2-Methylcitrate <-> Oxaloacetate + H2O + Propanoyl-CoA  (m)

2. (2S,3R)-3-hydroxybutane-1,2,3-tricarboxylate pyruvate-lyase
   (2S,3R)-3-Hydroxybutane-1,2,3-tricarboxylate <-> Pyruvate + Succinate  (m)

3. 2-Hydroxybutane-1,2,3-tricarboxylate hydro-lyase
   2-Methylcitrate -> H2O + (Z)-But-2-ene-1,2,3-tricarboxylate  (m)

4. (2S,3R)-3-Hydroxybutane-1,2,3-tricarboxylate hydro-lyase
   (2S,3R)-3-Hydroxybutane-1,2,3-tricarboxylate <-> H2O + (Z)-But-2-ene-1,2,3-tricarboxylate  (m)